AGORA2 Bacillus thuringiensis MC28: Transport, extracellular (part 2 of 2)
Organism: Bacillus thuringiensis MC28
181 reactions and 236 genes.

88. Transport of Glycylleucine by the Apical Pept1 Amino Acid Transporters (GLYLEUPEPT1tc)
   Glycylleucine [extracellular space] + H+ [extracellular space] => Glycylleucine [cytosol] + H+ [cytosol]
   Genes: (MC28_RS24365 or MC28_RS00905 or MC28_RS02045 or MC28_RS24530) or (MC28_RS07150 or MC28_RS00895 or MC28_RS24520 or MC28_RS24355 or MC28_RS07920 or MC28_RS00465 or MC28_RS02035) or (MC28_RS02040 or MC28_RS00900 or MC28_RS24525 or MC28_RS24360) or (MC28_RS10235 or MC28_RS29125 or MC28_RS13510 or MC28_RS24395 or MC28_RS02065 or MC28_RS10075 or MC28_RS02025 or MC28_RS24370 or MC28_RS06190 or MC28_RS28610 or MC28_RS13505 or MC28_RS24510 or MC28_RS24390 or MC28_RS05200 or MC28_RS13515 or MC28_RS00665 or MC28_RS00885)
   MetaNetX MNXR100350

89. Glycyl-L-methionine transport via ABC system (GLYMETabc)
   ATP [cytosol] + Glycyl-L-methionine [extracellular space] + H2O [cytosol] => ADP [cytosol] + Glycyl-L-methionine [cytosol] + H+ [cytosol] + phosphate [cytosol]
   Genes: (MC28_RS24530 or MC28_RS02045 or MC28_RS00905 or MC28_RS24365) or (MC28_RS02035 or MC28_RS00465 or MC28_RS07150 or MC28_RS07920 or MC28_RS24520 or MC28_RS24355 or MC28_RS00895) or (MC28_RS24360 or MC28_RS24525 or MC28_RS00900 or MC28_RS02040) or (MC28_RS13505 or MC28_RS06190 or MC28_RS28610 or MC28_RS00885 or MC28_RS00665 or MC28_RS24510 or MC28_RS24390 or MC28_RS05200 or MC28_RS13515 or MC28_RS13510 or MC28_RS29125 or MC28_RS10235 or MC28_RS24395 or MC28_RS02065 or MC28_RS10075 or MC28_RS02025 or MC28_RS24370)
   MetaNetX MNXR66730

90. Glycyl-L-phenylalanine transport via ABC system (GLYPHEabc)
   ATP [cytosol] + Glycylphenylalanine [extracellular space] + H2O [cytosol] => ADP [cytosol] + Glycylphenylalanine [cytosol] + H+ [cytosol] + phosphate [cytosol]
   Genes: (MC28_RS24365 or MC28_RS24530 or MC28_RS00905 or MC28_RS02045) or (MC28_RS02035 or MC28_RS00465 or MC28_RS07920 or MC28_RS24355 or MC28_RS24520 or MC28_RS00895 or MC28_RS07150) or (MC28_RS00900 or MC28_RS24525 or MC28_RS02040 or MC28_RS24360) or (MC28_RS24395 or MC28_RS02065 or MC28_RS29125 or MC28_RS13510 or MC28_RS10235 or MC28_RS24370 or MC28_RS10075 or MC28_RS02025 or MC28_RS28610 or MC28_RS06190 or MC28_RS13505 or MC28_RS13515 or MC28_RS24390 or MC28_RS24510 or MC28_RS05200 or MC28_RS00885 or MC28_RS00665)
   MetaNetX MNXR29610

91. Glycyl-L-proline transport via ABC system (GLYPROabc)
   ATP [cytosol] + Glycylproline [extracellular space] + H2O [cytosol] => ADP [cytosol] + Glycylproline [cytosol] + H+ [cytosol] + phosphate [cytosol]
   Genes: (MC28_RS24365 or MC28_RS02045 or MC28_RS00905 or MC28_RS24530) or (MC28_RS24520 or MC28_RS00895 or MC28_RS24355 or MC28_RS07920 or MC28_RS07150 or MC28_RS00465 or MC28_RS02035) or (MC28_RS24360 or MC28_RS24525 or MC28_RS00900 or MC28_RS02040) or (MC28_RS24395 or MC28_RS02065 or MC28_RS29125 or MC28_RS13510 or MC28_RS10235 or MC28_RS24370 or MC28_RS10075 or MC28_RS02025 or MC28_RS13505 or MC28_RS28610 or MC28_RS06190 or MC28_RS00665 or MC28_RS00885 or MC28_RS13515 or MC28_RS24390 or MC28_RS24510 or MC28_RS05200)
   MetaNetX MNXR27780

92. Glycyl-L-tyrosine transport via ABC system (GLYTYRabc)
   ATP [cytosol] + Glycyl-L-tyrosine [extracellular space] + H2O [cytosol] => ADP [cytosol] + Glycyl-L-tyrosine [cytosol] + H+ [cytosol] + phosphate [cytosol]
   Genes: (MC28_RS24365 or MC28_RS24530 or MC28_RS02045 or MC28_RS00905) or (MC28_RS02035 or MC28_RS00465 or MC28_RS07150 or MC28_RS07920 or MC28_RS00895 or MC28_RS24520 or MC28_RS24355) or (MC28_RS00900 or MC28_RS24525 or MC28_RS02040 or MC28_RS24360) or (MC28_RS29125 or MC28_RS13510 or MC28_RS10235 or MC28_RS24395 or MC28_RS02065 or MC28_RS10075 or MC28_RS02025 or MC28_RS24370 or MC28_RS13505 or MC28_RS06190 or MC28_RS28610 or MC28_RS00885 or MC28_RS00665 or MC28_RS24510 or MC28_RS24390 or MC28_RS05200 or MC28_RS13515)
   MetaNetX MNXR29611

93. Glycine Reversible Transport via Proton Symport (GLYt2r)
   Glycine [extracellular space] + H+ [extracellular space] <=> Glycine [cytosol] + H+ [cytosol]
   Genes: 1195464.3.5527_7.peg
   MetaNetX MNXR100368

94. H2O Transport via Diffusion (H2Ot)
   H2O [extracellular space] <=> H2O [cytosol]
   MetaNetX MNXR98641

95. Heme transport via ABC system (HEMEti), EC 3.6.3.41
   ATP [cytosol] + H2O [cytosol] + Protoheme [extracellular space] => ADP [cytosol] + H+ [cytosol] + Protoheme [cytosol] + phosphate [cytosol]
   MetaNetX MNXR76153

96. hexanesulfonate transport via ABC system (HEXSabc)
   ATP [cytosol] + H2O [cytosol] + hexanesulfonate [extracellular space] => ADP [cytosol] + H+ [cytosol] + hexanesulfonate [cytosol] + phosphate [cytosol]
   Genes: MC28_RS10415 and MC28_RS10405 and MC28_RS10410
   MetaNetX MNXR79916

97. Mercury (Hg+2) ABC transporter (HG2abc)
   ATP [cytosol] + H2O [cytosol] + Hg2+ [cytosol] => ADP [cytosol] + H+ [cytosol] + Hg2+ [extracellular space] + phosphate [cytosol]
   Genes: MC28_RS25775 or MC28_RS14295
   MetaNetX MNXR2956

98. Hypoxanthine Transport (HYXNt)
   Hypoxanthine [extracellular space] <=> Hypoxanthine [cytosol]
   Genes: MC28_RS00230 or MC28_RS27255
   MetaNetX MNXR100749

99. L-isoleucine transport via ABC system (ILEabc)
   ATP [cytosol] + H2O [cytosol] + L-isoleucine [extracellular space] => ADP [cytosol] + H+ [cytosol] + L-isoleucine [cytosol] + phosphate [cytosol]
   Genes: 1195464.3.1155_22.peg or 1195464.3.1156_25.peg or 1195464.3.1157_24.peg or 1195464.3.1158_23.peg or 1195464.3.1159_26.peg
   MetaNetX MNXR3094

100. L-isoleucine reversible transport via proton symport (ILEt2r)
   H+ [extracellular space] + L-isoleucine [extracellular space] <=> H+ [cytosol] + L-isoleucine [cytosol]
   Genes: MC28_RS18965 or MC28_RS05550 or MC28_RS27235 or MC28_RS03395 or MC28_RS06305 or MC28_RS30860 or MC28_RS00470
   MetaNetX MNXR3095

101. Transport of L-Isoleucine  via Sodium Symport (ILEt4)
   L-isoleucine [extracellular space] + Sodium [extracellular space] => L-isoleucine [cytosol] + Sodium [cytosol]
   Genes: 1195464.3.1139_27.peg or 1195464.3.1293_27.peg or 1195464.3.3896_27.peg or 1195464.3.5524_27.peg or 1195464.3.6315_27.peg or 1195464.3.693_27.peg or 1195464.3.82_27.peg
   MetaNetX MNXR100823

102. Indole-3-pyruvate decarboxylase (INDPYRD), EC 4.1.1.43, 4.1.1.74
   H+ + Indolepyruvate <=> CO2 + indol-3-ylacetaldehyde  (cytosol)
   Genes: MC28_RS08340
   MetaNetX MNXR3106

103. isethionate transport via ABC system (ISETACabc)
   ATP [cytosol] + H2O [cytosol] + Isethionic acid [extracellular space] => ADP [cytosol] + H+ [cytosol] + Isethionic acid [cytosol] + phosphate [cytosol]
   Genes: MC28_RS10410 and MC28_RS10415 and MC28_RS10405
   MetaNetX MNXR3136

104. Isoniazid permease (ISNZDp)
   Isoniazid [extracellular space] <=> Isoniazid [cytosol]

105. L-cysteate transport via ABC system (LCYSTabc)
   L-cysteate(1-) [extracellular space] + ATP [cytosol] + H2O [cytosol] => L-cysteate(1-) [cytosol] + ADP [cytosol] + H+ [cytosol] + phosphate [cytosol]
   Genes: MC28_RS10410 and MC28_RS10415 and MC28_RS10405
   MetaNetX MNXR27800

106. L-leucine transport via ABC system (LEUabc)
   ATP [cytosol] + H2O [cytosol] + L-leucine [extracellular space] => ADP [cytosol] + H+ [cytosol] + L-leucine [cytosol] + phosphate [cytosol]
   Genes: 1195464.3.1155_22.peg or 1195464.3.1156_25.peg or 1195464.3.1157_24.peg or 1195464.3.1158_23.peg or 1195464.3.1159_26.peg
   MetaNetX MNXR3222

107. L-leucine reversible transport via proton symport (LEUt2r)
   H+ [extracellular space] + L-leucine [extracellular space] <=> H+ [cytosol] + L-leucine [cytosol]
   Genes: MC28_RS18965 or MC28_RS06305 or MC28_RS27235 or MC28_RS03395 or MC28_RS05550 or MC28_RS30860 or MC28_RS00470
   MetaNetX MNXR3223

108. Transport of L-Leucine via Sodium Symport (LEUt4)
   L-leucine [extracellular space] + Sodium [extracellular space] => L-leucine [cytosol] + Sodium [cytosol]
   Genes: 1195464.3.1139_27.peg or 1195464.3.1293_27.peg or 1195464.3.3896_27.peg or 1195464.3.5524_27.peg or 1195464.3.6315_27.peg or 1195464.3.693_27.peg or 1195464.3.82_27.peg
   MetaNetX MNXR101056

109. L-lysine transport out via proton antiport (cytoplasm to extracellular) (LYSt3)
   H+ [extracellular space] + L-lysine [cytosol] => H+ [cytosol] + L-lysine [extracellular space]
   Genes: MC28_RS08185 or MC28_RS05910 or MC28_RS04245

110. L-Lactate Reversible Transport via Proton Symport (L_LACt2r)
   H+ [extracellular space] + L-lactate [extracellular space] <=> H+ [cytosol] + L-lactate [cytosol]
   Genes: MC28_RS02330 or MC28_RS22085 or MC28_RS26845
   MetaNetX MNXR101277

111. maltohexaose transport via ABC system (MALTHXabc)
   ATP [cytosol] + H2O [cytosol] + Maltohexaose [extracellular space] => ADP [cytosol] + H+ [cytosol] + Maltohexaose [cytosol] + phosphate [cytosol]
   Genes: MC28_RS16345 or MC28_RS16340 or MC28_RS16365 or MC28_RS16350
   MetaNetX MNXR55687

112. Maltotriose transport via ABC system (MALTTRabc), EC 3.6.3
   ATP [cytosol] + H2O [cytosol] + maltotriose [extracellular space] => ADP [cytosol] + H+ [cytosol] + maltotriose [cytosol] + phosphate [cytosol]
   Genes: MC28_RS16350 and MC28_RS16340 and MC28_RS16365 and MC28_RS16345
   MetaNetX MNXR55689

113. maltose transport via ABC system (MALTabc), EC 3.6.3.19
   ATP [cytosol] + H2O [cytosol] + Maltose [extracellular space] => ADP [cytosol] + H+ [cytosol] + Maltose [cytosol] + phosphate [cytosol]
   Genes: MC28_RS16365 or (MC28_RS16350 and MC28_RS16345 and MC28_RS16340)
   MetaNetX MNXR3403

114. maltose transport via PEP:Pyr PTS (MALTpts)
   Maltose [extracellular space] + Phosphoenolpyruvate [cytosol] => Maltose 6-phosphate [cytosol] + Pyruvate [cytosol]
   Genes: MC28_RS16530 and MC28_RS25575 and unknown gene and MC28_RS25575
   MetaNetX MNXR3404

115. D-mannose transport via PEP:Pyr PTS (MANpts)
   D-Mannose [extracellular space] + Phosphoenolpyruvate [cytosol] => D-Mannose 6-phosphate [cytosol] + Pyruvate [cytosol]
   Genes: MC28_RS30620 or (MC28_RS16530 and (MC28_RS31135 or MC28_RS30610) and (MC28_RS31135 or MC28_RS30615) and (MC28_RS31135 or MC28_RS30610) and unknown gene)
   MetaNetX MNXR3429

116. Methanol Diffusion (MEOHt2)
   methanol [extracellular space] <=> methanol [cytosol]
   MetaNetX MNXR101464

117. L-methionyl-L-alanine transport via ABC system (METALAabc)
   ATP [cytosol] + H2O [cytosol] + L-methionyl-L-alanine [extracellular space] => ADP [cytosol] + H+ [cytosol] + L-methionyl-L-alanine [cytosol] + phosphate [cytosol]
   Genes: (MC28_RS24530 or MC28_RS02045 or MC28_RS00905 or MC28_RS24365) or (MC28_RS00465 or MC28_RS02035 or MC28_RS24520 or MC28_RS24355 or MC28_RS00895 or MC28_RS07920 or MC28_RS07150) or (MC28_RS00900 or MC28_RS24525 or MC28_RS02040 or MC28_RS24360) or (MC28_RS02065 or MC28_RS24395 or MC28_RS13510 or MC28_RS29125 or MC28_RS10235 or MC28_RS24370 or MC28_RS02025 or MC28_RS10075 or MC28_RS13505 or MC28_RS28610 or MC28_RS06190 or MC28_RS00665 or MC28_RS00885 or MC28_RS13515 or MC28_RS05200 or MC28_RS24390 or MC28_RS24510)
   MetaNetX MNXR79907

118. D-methionine transport via ABC system (METDabc)
   ATP [cytosol] + H2O [cytosol] + D-Methionine [extracellular space] => ADP [cytosol] + H+ [cytosol] + D-Methionine [cytosol] + phosphate [cytosol]
   Genes: unknown gene and (MC28_RS21065 or MC28_RS25240) and (MC28_RS25245 or MC28_RS21060 or MC28_RS21055 or MC28_RS24305)
   MetaNetX MNXR3489

119. L-methionine S-oxide transport via ABC system (METSOX1abc)
   ATP [cytosol] + H2O [cytosol] + L-Methionine Sulfoxide [extracellular space] => ADP [cytosol] + H+ [cytosol] + L-Methionine Sulfoxide [cytosol] + phosphate [cytosol]
   Genes: (MC28_RS24305 or MC28_RS21055 or MC28_RS21060 or MC28_RS25245) and (MC28_RS21065 or MC28_RS25240) and unknown gene
   MetaNetX MNXR3496

120. L-methionine R-oxide transport via ABC system (METSOX2abc)
   ATP [cytosol] + H2O [cytosol] + L-methionine-R-sulfoxide [extracellular space] => ADP [cytosol] + H+ [cytosol] + L-methionine-R-sulfoxide [cytosol] + phosphate [cytosol]
   Genes: (MC28_RS21060 or MC28_RS25245 or MC28_RS21055 or MC28_RS24305) and (MC28_RS25240 or MC28_RS21065) and unknown gene
   MetaNetX MNXR27805

121. L-methionine transport via ABC system (METabc)
   ATP [cytosol] + H2O [cytosol] + L-methionine [extracellular space] => ADP [cytosol] + H+ [cytosol] + L-methionine [cytosol] + phosphate [cytosol]
   Genes: 1195464.3.1873_26.peg or 1195464.3.1874_27.peg or 1195464.3.1875_28.peg or 1195464.3.4316_25.peg or 1195464.3.4317_25.peg or 1195464.3.4318_24.peg or 1195464.3.4319_23.peg or 1195464.3.4957_24.peg or 1195464.3.4958_23.peg or 1195464.3.4959_25.peg or 1195464.3.5122_23.peg or 1195464.3.5123_24.peg or 1195464.3.5124_25.peg
   MetaNetX MNXR3503

122. L-methionine reversible transport via proton symport (METt2r)
   H+ [extracellular space] + L-methionine [extracellular space] <=> H+ [cytosol] + L-methionine [cytosol]
   Genes: 1195464.3.686.peg

123. Menaquinone Secretion/ Uptake (Menaquinone 8) (MK8t)
   Menaquinone 8 [cytosol] <=> Menaquinone 8 [extracellular space]

124. mannitol transport via PEP:Pyr PTS (MNLpts)
   D-Mannitol [extracellular space] + Phosphoenolpyruvate [cytosol] => D-Mannitol 1-phosphate [cytosol] + Pyruvate [cytosol]
   Genes: unknown genes and MC28_RS16530 and unknown gene
   MetaNetX MNXR38088

125. manganese transport in via proton symport (MNt2)
   H+ [extracellular space] + Mn2+ [extracellular space] => H+ [cytosol] + Mn2+ [cytosol]
   Genes: MC28_RS05235
   MetaNetX MNXR69476

126. molybdate transport via ABC system (MOBDabc), EC 3.6.3.29
   ATP [cytosol] + H2O [cytosol] + Molybdate [extracellular space] => ADP [cytosol] + H+ [cytosol] + Molybdate [cytosol] + phosphate [cytosol]
   Genes: MC28_RS24430
   MetaNetX MNXR3623

127. MOPS transport via ABC system (MOPSabc)
   ATP [cytosol] + H2O [cytosol] + 3-(n-Morpholino)Propanesulfonic Acid [extracellular space] => ADP [cytosol] + H+ [cytosol] + 3-(n-Morpholino)Propanesulfonic Acid [cytosol] + phosphate [cytosol]
   Genes: MC28_RS10405 and MC28_RS10415 and MC28_RS10410
   MetaNetX MNXR79918

128. methanesulfonate transport via ABC system (periplasm) (MSO3abc)
   ATP [cytosol] + H2O [cytosol] + methanesulfonate [extracellular space] => ADP [cytosol] + H+ [cytosol] + methanesulfonate [cytosol] + phosphate [cytosol]
   Genes: MC28_RS10415 and MC28_RS10405 and MC28_RS10410
   MetaNetX MNXR3635

129. Uptake of Nicotinic Acid (NACUP)
   Nicotinate [extracellular space] => Nicotinate [cytosol]
   Genes: 1195464.3.4726.peg
   MetaNetX MNXR3743

130. Sodium Proton Antiporter (H:Na Is 1:1) (NAt3_1)
   H+ [extracellular space] + Sodium [cytosol] <=> H+ [cytosol] + Sodium [extracellular space]
   Genes: (MC28_RS21345 or MC28_RS00550 or MC28_RS19915) or MC28_RS27275 or (MC28_RS25380 and MC28_RS27275)
   MetaNetX MNXR101803

131. Transport of Ammonium ion (NH4tb), EC 3.2.1.18
   Ammonium [extracellular space] <=> Ammonium [cytosol]
   MetaNetX MNXR82602

132. NMN permease (NMNP)
   NMN [extracellular space] => NMN [cytosol]
   Genes: 1195464.3.4980_8.peg
   MetaNetX MNXR3830

133. nitrate transport in via proton symport (NO3t2)
   H+ [extracellular space] + Nitrate [extracellular space] => H+ [cytosol] + Nitrate [cytosol]
   Genes: MC28_RS06690
   MetaNetX MNXR3846

134. nitrate transport in via nitrite antiport (NO3t7)
   Nitrite [cytosol] + Nitrate [extracellular space] => Nitrite [extracellular space] + Nitrate [cytosol]
   Genes: 1195464.3.1371_9.peg

135. O2 transport in via diffusion (O2t5i)
   O2 [extracellular space] => O2 [cytosol]

136. Oxalate secretion by diffusion (OXAte)
   oxalate(2-) [cytosol] => oxalate(2-) [extracellular space]

137. Lead (Pb+2) ABC transporter (PBt)
   ATP [cytosol] + H2O [cytosol] + Lead [cytosol] => ADP [cytosol] + H+ [cytosol] + Lead [extracellular space] + phosphate [cytosol]
   Genes: MC28_RS25775 or MC28_RS14295
   MetaNetX MNXR94339

138. pimelate transport via diffusion, reversible (PIMEtr)
   Pimelate [extracellular space] <=> Pimelate [cytosol]

139. phosphate transport via ABC system (PIabc), EC 3.6.3.27
   ATP [cytosol] + H2O [cytosol] + phosphate [extracellular space] => ADP [cytosol] + H+ [cytosol] + 2 phosphate [cytosol]
   Genes: (MC28_RS27355 or MC28_RS17655) and MC28_RS17640 and (MC28_RS27365 or MC28_RS17645) and (MC28_RS17650 or MC28_RS27360)
   MetaNetX MNXR4293

140. PIt6b irreversible (PIt6bi)
   H+ [extracellular space] + phosphate [extracellular space] => H+ [cytosol] + phosphate [cytosol]
   Genes: MC28_RS03450

141. PIt7ir
   3 Sodium [extracellular space] + phosphate [extracellular space] => 3 Sodium [cytosol] + phosphate [cytosol]
   Genes: MC28_RS00385

142. Pantothenate sodium symporter (PNTOt4)
   Sodium [extracellular space] + (R)-Pantothenate [extracellular space] => Sodium [cytosol] + (R)-Pantothenate [cytosol]
   Genes: 1195464.3.2754_1.peg
   MetaNetX MNXR103054

143. Diphosphate export via proton symport (PPIt2e)
   H+ [cytosol] + Diphosphate [cytosol] => H+ [extracellular space] + Diphosphate [extracellular space]
   Genes: MC28_RS03450
   MetaNetX MNXR29077

144. Transport of Proline via Pat4 (PROPAT4te)
   L-proline [extracellular space] <=> L-proline [cytosol]
   Genes: MC28_RS10885
   MetaNetX MNXR4457

145. L proline transport in via proton symport (PROt2)
   H+ [extracellular space] + L-proline [extracellular space] => H+ [cytosol] + L-proline [cytosol]
   Genes: MC28_RS10885

146. Na+/Proline-L Symporter (PROt4)
   Sodium [extracellular space] + L-proline [extracellular space] => Sodium [cytosol] + L-proline [cytosol]
   Genes: MC28_RS02285
   MetaNetX MNXR103197

147. Putrescine-ABC transport (PTRCabc), EC 3.6.3.31
   ATP [cytosol] + H2O [cytosol] + Putrescine [extracellular space] => ADP [cytosol] + H+ [cytosol] + phosphate [cytosol] + Putrescine [cytosol]
   Genes: MC28_RS02595 and unknown gene and MC28_RS02605 and MC28_RS02600 and unknown gene and MC28_RS02590 and unknown gene
   MetaNetX MNXR29076

148. riboflavin transport in via proton symport reversible (RIBFLVt2r)
   H+ [extracellular space] + Riboflavin [extracellular space] <=> H+ [cytosol] + Riboflavin [cytosol]
   Genes: MC28_RS03590
   MetaNetX MNXR4624

149. Riboflavin Transport (ATP Dependent) (RIBFLVt3)
   ATP [cytosol] + H2O [cytosol] + Riboflavin [extracellular space] => ADP [cytosol] + H+ [cytosol] + phosphate [cytosol] + Riboflavin [cytosol]
   Genes: 1195464.3.733.peg
   MetaNetX MNXR104031

150. salicin transport via PEP:Pyr PTS (SALCpts)
   Phosphoenolpyruvate [cytosol] + Salicin [extracellular space] => Pyruvate [cytosol] + Salicin 6-phosphate [cytosol]
   Genes: MC28_RS01075 and MC28_RS01075 and MC28_RS16530 and unknown gene and MC28_RS01075
   MetaNetX MNXR55898

151. D sorbitol transport via PEPPyr PTS (SBTpts)
   Phosphoenolpyruvate [cytosol] + D-glucitol [extracellular space] => Pyruvate [cytosol] + D-Sorbitol 6-phosphate [cytosol]
   Genes: unknown genes and MC28_RS16530 and unknown gene
   MetaNetX MNXR4785

152. sulfate transport in via proton symport (SO4t2)
   H+ [extracellular space] + sulfate [extracellular space] <=> H+ [cytosol] + sulfate [cytosol]
   Genes: MC28_RS27065 or MC28_RS12525 or MC28_RS00810 or MC28_RS31235
   MetaNetX MNXR4870

153. succinate transport via proton symport (SUCCt2r)
   H+ [extracellular space] + Succinate [extracellular space] <=> H+ [cytosol] + Succinate [cytosol]
   MetaNetX MNXR4949

154. sucrose transport via PEP:Pyr PTS (SUCpts), EC 2.7.1.69
   Phosphoenolpyruvate [cytosol] + Sucrose [extracellular space] => Pyruvate [cytosol] + Sucrose 6-phosphate [cytosol]
   Genes: MC28_RS16530 and unknown genes
   MetaNetX MNXR4963

155. sulfoacetate transport via ABC system (SULFACabc)
   ATP [cytosol] + H2O [cytosol] + sulfoacetate [extracellular space] => ADP [cytosol] + H+ [cytosol] + phosphate [cytosol] + sulfoacetate [cytosol]
   Genes: MC28_RS10410 and MC28_RS10415 and MC28_RS10405
   MetaNetX MNXR4964

156. taurine transport via ABC system (TAURabc), EC 3.6.3.36
   ATP [cytosol] + H2O [cytosol] + Taurine [extracellular space] => ADP [cytosol] + H+ [cytosol] + phosphate [cytosol] + Taurine [cytosol]
   Genes: MC28_RS10410 and MC28_RS10415 and MC28_RS10405
   MetaNetX MNXR4988

157. thiamine transport via ABC system (THMabc)
   ATP [cytosol] + H2O [cytosol] + Thiamin [extracellular space] => ADP [cytosol] + H+ [cytosol] + phosphate [cytosol] + Thiamin [cytosol]
   Genes: 1195464.3.4136_25.peg or 1195464.3.5204_24.peg or 1195464.3.5205_23.peg or 1195464.3.5206_25.peg or 1195464.3.6_25.peg or 1195464.3.7_24.peg or 1195464.3.8_23.peg
   MetaNetX MNXR5051

158. trehalose transport via PEP:Pyr PTS (TREpts), EC 2.7.1.69
   Phosphoenolpyruvate [cytosol] + Trehalose [extracellular space] => Pyruvate [cytosol] + alpha,alpha-Trehalose 6-phosphate [cytosol]
   Genes: MC28_RS26940 and MC28_RS16530 and unknown gene and MC28_RS26940
   MetaNetX MNXR5126

159. uracil transport in via proton symport (URAt2)
   H+ [extracellular space] + uracil [extracellular space] => H+ [cytosol] + uracil [cytosol]
   Genes: MC28_RS15395

160. L-valine transport via ABC system (VALabc)
   ATP [cytosol] + H2O [cytosol] + L-valine [extracellular space] => ADP [cytosol] + H+ [cytosol] + phosphate [cytosol] + L-valine [cytosol]
   Genes: 1195464.3.1155_22.peg or 1195464.3.1156_25.peg or 1195464.3.1157_24.peg or 1195464.3.1158_23.peg or 1195464.3.1159_26.peg
   MetaNetX MNXR5322

161. L-valine reversible transport via proton symport (VALt2r)
   H+ [extracellular space] + L-valine [extracellular space] <=> H+ [cytosol] + L-valine [cytosol]
   Genes: MC28_RS00470 or MC28_RS30860 or MC28_RS06305 or MC28_RS27235 or MC28_RS03395 or MC28_RS05550 or MC28_RS18965
   MetaNetX MNXR5323

162. L-Valine Transport in via Sodium Symport (VALt4)
   Sodium [extracellular space] + L-valine [extracellular space] => Sodium [cytosol] + L-valine [cytosol]
   Genes: 1195464.3.1139_27.peg or 1195464.3.1293_27.peg or 1195464.3.3896_27.peg or 1195464.3.5524_27.peg or 1195464.3.6315_27.peg or 1195464.3.693_27.peg or 1195464.3.82_27.peg
   MetaNetX MNXR105189

163. xanthine transport in via proton symport (XANt2)
   H+ [extracellular space] + Xanthine [extracellular space] => H+ [cytosol] + Xanthine [cytosol]
   Genes: 1195464.3.4424.peg or 1195464.3.4703.peg or 1195464.3.840.peg

164. Major Facilitator (Mfs) Tcdb:2.A.18.6.3 (r1144)
   L-glutamate [extracellular space] + Sodium [extracellular space] => L-glutamate [cytosol] + Sodium [cytosol]
   Genes: MC28_RS03140 or MC28_RS22030

165. Major Facilitator(MFS) TCDB:2.A.1.14.6 (r2137)
   Chloride [extracellular space] <=> Chloride [cytosol]
   Genes: MC28_RS22970
   MetaNetX MNXR1218

166. Major Facilitator (Mfs) Tcdb:2.A.18.8.1 (r2471)
   H+ [extracellular space] + L-serine [extracellular space] => H+ [cytosol] + L-serine [cytosol]
   Genes: MC28_RS05410 or MC28_RS12540

167. Major Facilitator (Mfs) Tcdb:2.A.1.44.1 (r2526)
   L-serine [extracellular space] <=> L-serine [cytosol]
   Genes: 1195464.3.1108_12.peg or 1195464.3.2594_11.peg
   MetaNetX MNXR104354

168. 7-Aminoclonazepam transport, reversible, hypothetical reaction (t7ACZP)
   7-Aminoclonazepam [extracellular space] <=> 7-Aminoclonazepam [cytosol]

169. 7-Amino Nitrozepam transport, reversible, hypothetical reaction (tANZP)
   7-Amino Nitrozepam [extracellular space] <=> 7-Amino Nitrozepam [cytosol]

170. Chloramphenicol transport, reversible, hypothetical reaction (tCAP)
   Chloramphenicol [extracellular space] <=> Chloramphenicol [cytosol]

171. Clonazepam transport, reversible, hypothetical reaction (tCZP)
   Clonazepam [extracellular space] <=> Clonazepam [cytosol]

172. Nitrosochloramphenicol transport, reversible, hypothetical reaction (tNCAP)
   Nitrosochloramphenicol [extracellular space] <=> Nitrosochloramphenicol [cytosol]

173. Nitrazepam transport, reversible, hypothetical reaction (tNZP)
   Nitrazepam, Benzalin, Neozepam [extracellular space] <=> Nitrazepam, Benzalin, Neozepam [cytosol]

174. Copper transport via ABC system (Cuabc), EC 3.6.3.4
   ATP [cytosol] + Cu2+ [extracellular space] + H2O [cytosol] => ADP [cytosol] + Cu2+ [cytosol] + H+ [cytosol] + phosphate [cytosol]
   Genes: MC28_RS14295 or MC28_RS25775
   MetaNetX MNXR19990

175. Copper export via ATPase (Cut1), EC 3.6.3, 3.6.3.4
   ATP [cytosol] + Cu2+ [cytosol] + H2O [cytosol] => ADP [cytosol] + Cu2+ [extracellular space] + H+ [cytosol] + phosphate [cytosol]
   Genes: MC28_RS14295 or MC28_RS25775
   MetaNetX MNXR19990

176. magnesium transport via ABC system (MG2abc), EC 3.6.3.2
   ATP [cytosol] + H2O [cytosol] + magnesium [extracellular space] => ADP [cytosol] + H+ [cytosol] + magnesium [cytosol] + phosphate [cytosol]
   MetaNetX MNXR3513

177. magnesium transport in/out via permease (no H+) (MGt5)
   magnesium [cytosol] <=> magnesium [extracellular space]
   Genes: MC28_RS16715 or MC28_RS11375 or MC28_RS06235
   MetaNetX MNXR3516

178. D-ribose transport out via ABC system (RIBABCte)
   ATP [cytosol] + H2O [cytosol] + D-ribose [cytosol] => ADP [cytosol] + H+ [cytosol] + phosphate [cytosol] + D-ribose [extracellular space]
   Genes: (MC28_RS00220 or MC28_RS27110) and MC28_RS27120 and MC28_RS27105 and (MC28_RS00215 or MC28_RS27115)
   MetaNetX MNXR69860

179. D-ribose transport via ABC system (RIBabc), EC 3.6.3.17
   ATP [cytosol] + H2O [cytosol] + D-ribose [extracellular space] => ADP [cytosol] + H+ [cytosol] + phosphate [cytosol] + D-ribose [cytosol]
   Genes: MC28_RS27120 and (MC28_RS00215 or MC28_RS27115) and MC28_RS27105 and (MC28_RS00220 or MC28_RS27110)
   MetaNetX MNXR69860

180. spermidine transport via ABC system (SPMDabc), EC 3.6.3.31
   ATP [cytosol] + H2O [cytosol] + Spermidine [extracellular space] => ADP [cytosol] + H+ [cytosol] + phosphate [cytosol] + Spermidine [cytosol]
   Genes: unknown gene and MC28_RS02590 and unknown gene and MC28_RS02595 and unknown gene and MC28_RS02600 and MC28_RS02605
   MetaNetX MNXR29075

181. spermidine excretion (cytosol to extracellular) (SPMDtex2)
   Spermidine [cytosol] => Spermidine [extracellular space]